AGORA2 Campylobacter coli 1417: Ascorbate and aldarate metabolism
Organism: Campylobacter coli 1417
3 reactions and 5 genes.

1. 2-Dehydro-3-deoxy-L-arabinonate hydro-lyase (2DDPENTHL), EC 4.2.1.43
   2-Dehydro-3-deoxy-L-pentonate => 2,5-Dioxopentanoate + H2O  (cytosol)
   Genes: CCO37_RS05360 or WP_002795136.1
   MetaNetX MNXR7131

2. galactarate dehydratase (GALCTD), EC 4.2.1.42
   D-Galactarate => 5-Dehydro-4-deoxy-D-glucarate + H2O  (cytosol)
   Genes: CCO37_RS06600 or WP_002809992.1
   MetaNetX MNXR2498

3. L-Gulono-1,4-lactone lactonohydrolase (LGCN14LACH)
   L-gulono-1,4-lactone + H2O <=> L-gulonate + H+  (cytosol)
   Genes: WP_002810734.1